Lactobacillus paracasei subsp. paracasei Lpp22 (Tjmoutinho/Lactobacillus): Streptomycin biosynthesis
Organism: Lacticaseibacillus paracasei subsp. paracasei Lpp22
4 reactions and 5 genes.
The model file names no subsystems; reactions are grouped by the subsystem or pathway that their identifiers have in BiGG, VMH, KEGG or MetaCyc, so a group may be only a fragment of its pathway.

1. dTDPglucose 4,6-hydro-lyase, EC 4.2.1.46
   dTDPglucose → H2O + dTDP-4-oxo-6-deoxy-D-glucose  (cytosol)
   Genes: 1256221_._3_._peg_._299 or 1256221_._3_._peg_._585

2. 1D-myo-Inositol 3-phosphate phosphohydrolase, EC 3.1.3.25
   H2O + Inositol 3-phosphate → Phosphate + L-Inositol  (cytosol)
   Genes: 1256221_._3_._peg_._1027

3. ATP:streptomycin 6-phosphotransferase, EC 2.7.1.72
   ATP + Streptomycin ⇌ ADP + Streptomycin 6-phosphate  (cytosol)
   Genes: 1256221_._3_._peg_._1327

4. ATP:D-glucose 6-phosphotransferase, EC 2.7.1.1, 2.7.1.2
   ATP + D-Glucose ⇌ ADP + H+ + D-glucose-6-phosphate  (cytosol)
   Genes: 1256221_._3_._peg_._1539

Genes: 1256221_._3_._peg_._299, 1256221_._3_._peg_._585, 1256221_._3_._peg_._1027, 1256221_._3_._peg_._1327, 1256221_._3_._peg_._1539